One subsystem of AGORA2 Campylobacter jejuni subsp jejuni 53161, a genome-scale metabolic model of Campylobacter jejuni subsp jejuni 53161, version 2.01: 15 reactions and 6 genes.

reaction | equation | compartment | EC | gene rule | PMID
8-amino-7-oxononanoate synthase | L-alanine + H+ + Pimeloyl-CoA ⇌ 8-Amino-7-oxononanoate + CO2 + CoA | cytosol | 2.3.1.47 | - | -
adenosylmethionine-8-amino-7-oxononanoate transaminase | 8-Amino-7-oxononanoate + S-Adenosyl-L-methionine ⇌ S-Adenosyl-4-methylthio-2-oxobutanoate + 7,8-Diaminononanoate | cytosol | 2.6.1.62 | 889220.3.520.peg | -
dethiobiotin synthase | ATP + CO2 + 7,8-Diaminononanoate → ADP + Dethiobiotin + 3 H+ + phosphate | cytosol | 6.3.3.3 | 889220.3.521.peg | -
Biotin synthase | S-Adenosyl-L-methionine + Dethiobiotin + Sulfur → Biotin + 5-Deoxyadenosine + H+ + L-methionine | cytosol | 2.8.1.6 | 889220.3.999.peg | -
biotin-carboxyl-carrier-protein:carbon-dioxide ligase (ADP-forming) | Holocarboxylase (biotin covalent bound to Lys residue of apoC) + ATP + Bicarbonate → ADP + Carboxybiotin-carboxyl-carrier protein + H+ + phosphate | cytosol | - | CJE14_RS07430 and CJE14_RS07435 and unknown genes | -
Malonyl-CoA methyltransferase BioC | S-Adenosyl-L-methionine + Malonyl-CoA → S-Adenosyl-L-homocysteine + Malonyl-CoA methyl ester | cytosol | 2.1.1.197 | - | -
Malonyl-CoA condensation catalyzed by FabH | H+ + Malonyl-[acyl-carrier protein] + Malonyl-CoA methyl ester → 3-ketoglutaryl-ACP methyl ester + CO2 + CoA | cytosol | - | - | -
3-ketoacyl-ACP-reductase (FabG) | 3-ketoglutaryl-ACP methyl ester + H+ + NADPH → 3-hydroxyglutaryl-ACP methyl ester + NADP+ | cytosol | - | - | -
3-hydroxyacyl-ACP-dehydratase (FabZ) | 3-hydroxyglutaryl-ACP methyl ester → Enoylglutaryl-ACP methyl ester + H2O | cytosol | - | - | -
Enoyl-ACP-reductase (FabI) | Enoylglutaryl-ACP methyl ester + H+ + NADPH → Glutaryl-ACP methyl ester + NADP+ | cytosol | - | - | -
Glutaryl-ACP condensation catalyzed by FabB or FabF | Glutaryl-ACP methyl ester + H+ + Malonyl-[acyl-carrier protein] → 3-ketopimeloyl-ACP methyl ester + acyl carrier protein + CO2 | cytosol | - | - | -
3-ketoacyl-ACP-reductase (FabG) | 3-ketopimeloyl-ACP methyl ester + H+ + NADPH → 3-hydroxypimeloyl-ACP methyl ester + NADP+ | cytosol | - | - | -
3-hydroxyacyl-ACP-dehydratase (FabZ) | 3-hydroxypimeloyl-ACP methyl ester → Enoylpimeloyl-ACP methyl ester + H2O | cytosol | - | - | -
Enoyl-ACP-reductase (FabI) | Enoylpimeloyl-ACP methyl ester + H+ + NADPH → NADP+ + Pimeloyl-ACP methyl ester | cytosol | - | - | -
Cleavage of ester from pimeloyl-ACP methyl ester (BioH) | H2O + Pimeloyl-ACP methyl ester → H+ + methanol + Pimeloyl-ACP | cytosol | 3.1.1.85 | 889220.3.518_7.peg | -

Subsystem: Biotin metabolism